Metabolic pathways - Polymorphospora rubra (part 7 of 9)
KEGG pathway pry01100
Organism: Polymorphospora rubra (Prokaryotes > Bacteria > Actinomycetota > Polymorphospora)
The steps and any description are KEGG's general ones. This genome's genes are matched to them by orthology.

Further reactions
- L-Phenylalanine <=> 2-Phenylacetamide. L-Phenylalanine + Oxygen <=> 2-Phenylacetamide + CO2 (R00698, EC 1.11.1.21). Catalysed by catalase-peroxidase: katG (Prubr_06980), Prubr_27770.
- L-Phenylalanine <=> Phenethylamine. L-Phenylalanine <=> Phenethylamine + CO2 (R00699, EC 4.1.1.28). Catalysed by aromatic-L-amino-acid/L-tryptophan decarboxylase: Prubr_03120.
- 3-(4-Hydroxyphenyl)pyruvate <=> (S)-4-Hydroxymandelate. 3-(4-Hydroxyphenyl)pyruvate + Oxygen <=> (S)-4-Hydroxymandelate + CO2 (R06632, EC 1.13.11.46). Catalysed by 4-hydroxymandelate synthase: Prubr_36840, Prubr_65200.
- (S)-4-Hydroxymandelate <=> 4-Hydroxyphenylglyoxylate. (S)-4-Hydroxymandelate + Oxygen <=> 4-Hydroxyphenylglyoxylate + Hydrogen peroxide (R06633, EC 1.1.3.46). Catalysed by 4-hydroxymandelate oxidase: Prubr_36980, Prubr_65040.
- 4-Hydroxyphenylglyoxylate <=> L-4-Hydroxyphenylglycine. 4-Hydroxyphenylglyoxylate + L-Tyrosine <=> L-4-Hydroxyphenylglycine + 3-(4-Hydroxyphenyl)pyruvate (R06626, EC 2.6.1.103). Catalysed by (S)-3,5-dihydroxyphenylglycine transaminase: avtA_2 (Prubr_36830), Prubr_64980.
- 4-Hydroxyphenylacetate <=> 3,4-Dihydroxyphenylacetate. 4-Hydroxyphenylacetate + Oxygen + NADH + H+ <=> 3,4-Dihydroxyphenylacetate + NAD+ + H2O (R02698, EC 1.14.14.9). Catalysed by 4-hydroxyphenylacetate 3-monooxygenase: Prubr_36820.
- Mandelonitrile <=> Prunasin. Prunasin + H2O <=> Mandelonitrile + D-Glucose (R02558, EC 3.2.1.21). Catalysed by beta-glucosidase: Prubr_55990, Prubr_57300; beta-glucosidase: Prubr_00830, Prubr_05940, Prubr_31470, Prubr_42630, Prubr_58080, Prubr_60340.
- Prunasin <=> Amygdalin. Prunasin + D-Glucose <=> Amygdalin + H2O (R02985, EC 3.2.1.21). Catalysed by beta-glucosidase: Prubr_55990, Prubr_57300; beta-glucosidase: Prubr_00830, Prubr_05940, Prubr_31470, Prubr_42630, Prubr_58080, Prubr_60340.
- Quercetin <=> Isoquercitrin. Isoquercitrin + H2O <=> Quercetin + beta-D-Glucose (R13065, EC 3.2.1.21). Catalysed by beta-glucosidase: Prubr_55990, Prubr_57300; beta-glucosidase: Prubr_00830, Prubr_05940, Prubr_31470, Prubr_42630, Prubr_58080, Prubr_60340.
- 4-Coumaryl alcohol <=> p-Hydroxyphenyl lignin (R04007, EC 1.11.1.21). Catalysed by catalase-peroxidase: katG, Prubr_27770.
- Coniferyl alcohol <=> Guaiacyl lignin (R02596, EC 1.11.1.21). Catalysed by catalase-peroxidase: katG, Prubr_27770.
- Sinapyl alcohol <=> Syringyl lignin (R03919, EC 1.11.1.21). Catalysed by catalase-peroxidase: katG, Prubr_27770.
- Itaconate <=> Itaconyl-CoA. ATP + Itaconate + CoA <=> ADP + Orthophosphate + Itaconyl-CoA (R02404, EC 6.2.1.5). Catalysed by succinyl-CoA synthetase alpha subunit: Prubr_14840; succinyl-CoA synthetase beta subunit: sucC1.
- 2-Aminomuconate <=> gamma-Oxalocrotonate. 2-Aminomuconate + H2O <=> gamma-Oxalocrotonate + Ammonia (R03887, EC 3.5.99.5). Catalysed by 2-aminomuconate deaminase: Prubr_10580, Prubr_59270.
- D-Fructose 6-phosphate <=> D-Fructose 1,6-bisphosphate. Diphosphate + D-Fructose 6-phosphate <=> Orthophosphate + D-Fructose 1,6-bisphosphate (R00764, EC 2.7.1.90). Catalysed by ATP-dependent phosphofructokinase / diphosphate-dependent phosphofructokinase: pfk.
- D-Ribulose 5-phosphate <=> D-Ribulose. ATP + D-Ribulose <=> ADP + D-Ribulose 5-phosphate (R01526, EC 2.7.1.16). Catalysed by L-ribulokinase: araB (Prubr_51870).
- GTP <=> Guanosine 3'-diphosphate 5'-triphosphate. ATP + GTP <=> AMP + Guanosine 3'-diphosphate 5'-triphosphate (R00429, EC 2.7.6.5). Catalysed by GTP diphosphokinase / guanosine-3',5'-bis(diphosphate) 3'-diphosphatase: Prubr_04690, relA (Prubr_48640).
- Guanosine 3'-diphosphate 5'-triphosphate <=> Guanosine 3',5'-bis(diphosphate). Guanosine 3'-diphosphate 5'-triphosphate + H2O <=> Guanosine 3',5'-bis(diphosphate) + Orthophosphate (R03409, EC 3.6.1.11, 3.6.1.40). Catalysed by exopolyphosphatase / guanosine-5'-triphosphate,3'-diphosphate pyrophosphatase: Prubr_14360, Prubr_31690.
- Guanosine 3',5'-bis(diphosphate) <=> GDP. Guanosine 3',5'-bis(diphosphate) + H2O <=> GDP + Diphosphate (R00336, EC 3.1.7.2). Catalysed by GTP diphosphokinase / guanosine-3',5'-bis(diphosphate) 3'-diphosphatase: Prubr_04690, relA.
- GDP <=> GTP. GTP + Pyruvate <=> GDP + Phosphoenolpyruvate (R00430, EC 2.7.1.40). Catalysed by pyruvate kinase: Prubr_03160.
- GTP <=> 3',5'-Cyclic GMP. GTP <=> 3',5'-Cyclic GMP + Diphosphate (R00434, EC 4.6.1.1). Catalysed by adenylate cyclase: Prubr_18640.
- Guanine <=> GMP. GMP + Diphosphate <=> Guanine + 5-Phospho-alpha-D-ribose 1-diphosphate (R01229, EC 2.4.2.8). Catalysed by hypoxanthine phosphoribosyltransferase: hpt (Prubr_29790).
- Xanthine <=> Xanthosine 5'-phosphate. Xanthosine 5'-phosphate + Diphosphate <=> Xanthine + 5-Phospho-alpha-D-ribose 1-diphosphate (R02142, EC 2.4.2.8). Catalysed by hypoxanthine phosphoribosyltransferase: hpt.
- Xanthosine 5'-phosphate <=> Xanthosine. Xanthosine 5'-phosphate + H2O <=> Xanthosine + Orthophosphate (R02719, EC 3.1.3.5). Catalysed by 5'-nucleotidase: Prubr_20580; 5'-nucleotidase: Prubr_01720; 5'/3'-nucleotidase: surE.
- Xanthosine <=> Xanthine. Xanthosine + Orthophosphate <=> Xanthine + alpha-D-Ribose 1-phosphate (R02297, EC 2.4.2.1). Catalysed by purine-nucleoside phosphorylase: deoD.
- dGTP <=> dGMP. dGTP + H2O <=> dGMP + Diphosphate (R01855, EC 3.6.1.-). Catalysed by XTP/dITP diphosphohydrolase: Prubr_12210.
- dGTP <=> Deoxyguanosine. dGTP + H2O <=> Deoxyguanosine + Triphosphate (R01856, EC 3.1.5.1). Catalysed by dGTPase: dgt_1 (Prubr_07670), dgt_2 (Prubr_47070).
- Deoxyguanosine <=> dGMP. dGMP + H2O <=> Deoxyguanosine + Orthophosphate (R01968, EC 3.1.3.5). Catalysed by 5'-nucleotidase: Prubr_20580; 5'-nucleotidase: Prubr_01720; 5'/3'-nucleotidase: surE.
- Deoxyguanosine <=> Guanine. Deoxyguanosine + Orthophosphate <=> Guanine + 2-Deoxy-D-ribose 1-phosphate (R01969, EC 2.4.2.1). Catalysed by purine-nucleoside phosphorylase: deoD.
- Folinic acid <=> 5,10-Methenyltetrahydrofolate. ATP + Folinic acid + H+ <=> ADP + Orthophosphate + 5,10-Methenyltetrahydrofolate (R02301, EC 6.3.3.2). Catalysed by 5-formyltetrahydrofolate cyclo-ligase: Prubr_32620.
- Tetrahydrofolate <=> 10-Formyltetrahydrofolate. L-Methionyl-tRNA + 10-Formyltetrahydrofolate <=> Tetrahydrofolate + N-Formylmethionyl-tRNA (R03940, EC 2.1.2.9). Catalysed by methionyl-tRNA formyltransferase: Prubr_17400, Prubr_44700, fmt (Prubr_49170).
- Tetrahydrofolate <=> 5,10-Methenyltetrahydrofolate. 5'-Phosphoribosylglycinamide + 5,10-Methenyltetrahydrofolate + H2O <=> 5'-Phosphoribosyl-N-formylglycinamide + Tetrahydrofolate (R04326, EC 2.1.2.2). Catalysed by phosphoribosylglycinamide formyltransferase 1: purN.
- Thiosulfate <=> Sulfite. Thiosulfate + Cyanide ion <=> Sulfite + Thiocyanate (R01931, EC 2.8.1.1). Catalysed by thiosulfate/3-mercaptopyruvate sulfurtransferase: Prubr_24710, Prubr_31270, sseA, Prubr_59810.
- Adenylyl sulfate <=> P1,P4-Bis(5'-adenosyl)tetraphosphate. Adenylyl sulfate + ATP <=> Sulfate + P1,P4-Bis(5'-adenosyl)tetraphosphate (R01618, EC 2.7.7.53). Catalysed by ATP adenylyltransferase: Prubr_22820, Prubr_48370.
- AMP <=> Adenosine. ATP + Adenosine <=> ADP + AMP (R00185, EC 2.7.1.20). Catalysed by adenosine kinase: Prubr_04890.
- Adenosine <=> Adenine. Adenosine + Orthophosphate <=> Adenine + alpha-D-Ribose 1-phosphate (R01561, EC 2.4.2.1). Catalysed by purine-nucleoside phosphorylase: deoD.
- AMP <=> Adenine. AMP + Diphosphate <=> Adenine + 5-Phospho-alpha-D-ribose 1-diphosphate (R00190, EC 2.4.2.7). Catalysed by adenine phosphoribosyltransferase: apt_1 (Prubr_24140), apt_2 (Prubr_48630).
- P1,P4-Bis(5'-adenosyl)tetraphosphate <=> ADP. ADP + ATP <=> Orthophosphate + P1,P4-Bis(5'-adenosyl)tetraphosphate (R00126, EC 2.7.7.53). Catalysed by ATP adenylyltransferase: Prubr_22820, Prubr_48370.
- ATP <=> 3',5'-Cyclic AMP. ATP <=> 3',5'-Cyclic AMP + Diphosphate (R00089, EC 4.6.1.1). Catalysed by adenylate cyclase: Prubr_18640.
- 3',5'-Cyclic AMP <=> AMP. 3',5'-Cyclic AMP + H2O <=> AMP (R00191, EC 3.1.4.53). Catalysed by 3',5'-cyclic-AMP phosphodiesterase: Prubr_51200.
- dATP <=> dADP. dATP + Pyruvate <=> dADP + Phosphoenolpyruvate (R01138, EC 2.7.1.40). Catalysed by pyruvate kinase: Prubr_03160.
- dADP <=> dAMP. ATP + dAMP <=> ADP + dADP (R01547, EC 2.7.4.3). Catalysed by adenylate kinase: adk_1, adk_2.
- dAMP <=> Deoxyadenosine. dAMP + H2O <=> Deoxyadenosine + Orthophosphate (R02088, EC 3.1.3.5). Catalysed by 5'-nucleotidase: Prubr_20580; 5'-nucleotidase: Prubr_01720; 5'/3'-nucleotidase: surE.
- Deoxyadenosine <=> Deoxyinosine. Deoxyadenosine + H2O <=> Deoxyinosine + Ammonia (R02556, EC 3.5.4.4). Catalysed by adenosine deaminase: add1.
- Deoxyadenosine <=> Adenine. Deoxyadenosine + Orthophosphate <=> Adenine + 2-Deoxy-D-ribose 1-phosphate (R02557, EC 2.4.2.1). Catalysed by purine-nucleoside phosphorylase: deoD.
- Methanesulfonic acid <=> Sulfite. Methanesulfonic acid + Reduced FMN + Oxygen <=> FMN + Sulfite + H2O + Formaldehyde (R10206, EC 1.14.14.34, 1.14.14.5). Catalysed by FMN reductase: Prubr_28710; alkanesulfonate monooxygenase: Prubr_35020, Prubr_61000, Prubr_67320.
- Cob(I)yrinate a,c diamide <=> Adenosyl cobyrinate a,c diamide. Cob(I)yrinate a,c diamide + ATP <=> Adenosyl cobyrinate a,c diamide + Triphosphate (R05220, EC 2.5.1.17). Catalysed by cob(I)alamin adenosyltransferase: Prubr_37770, Prubr_56340.
- 1-(5'-Phosphoribosyl)-5-amino-4-imidazolecarboxamide <=> 5-Amino-4-imidazolecarboxyamide. 1-(5'-Phosphoribosyl)-5-amino-4-imidazolecarboxamide + Diphosphate <=> 5-Amino-4-imidazolecarboxyamide + 5-Phospho-alpha-D-ribose 1-diphosphate (R04378, EC 2.4.2.7). Catalysed by adenine phosphoribosyltransferase: apt_1, apt_2.
- Hypoxanthine <=> Deoxyinosine. Deoxyinosine + Orthophosphate <=> Hypoxanthine + 2-Deoxy-D-ribose 1-phosphate (R02748, EC 2.4.2.1). Catalysed by purine-nucleoside phosphorylase: deoD.
- IMP <=> Hypoxanthine. IMP + Diphosphate <=> Hypoxanthine + 5-Phospho-alpha-D-ribose 1-diphosphate (R01132, EC 2.4.2.8). Catalysed by hypoxanthine phosphoribosyltransferase: hpt.
- IMP <=> GMP. IMP + Ammonia + NADP+ <=> GMP + NADPH + H+ (R01134, EC 1.7.1.7). Catalysed by GMP reductase: Prubr_34050.
- Dimethylallyl diphosphate <=> tRNA containing 6-isopentenyladenosine. Dimethylallyl diphosphate + tRNA adenine <=> Diphosphate + tRNA containing 6-isopentenyladenosine (R01122, EC 2.5.1.75). Catalysed by tRNA dimethylallyltransferase: miaA (Prubr_41450).
- 3-Methyl-2-oxobutanoic acid <=> L-Valine. L-Valine + H2O + NAD+ <=> 3-Methyl-2-oxobutanoic acid + Ammonia + NADH + H+ (R01434, EC 1.4.1.23). Catalysed by valine dehydrogenase (NAD+): Prubr_23290.
- 3-Methyl-2-oxobutanoic acid <=> [Dihydrolipoyllysine-residue (2-methylpropanoyl)transferase] S-(2-methylpropanoyl)dihydrolipoyllysine. 3-Methyl-2-oxobutanoic acid + Enzyme N6-(lipoyl)lysine <=> [Dihydrolipoyllysine-residue (2-methylpropanoyl)transferase] S-(2-methylpropanoyl)dihydrolipoyllysine + CO2 (R01701, EC 1.2.4.4). Catalysed by 2-oxoisovalerate dehydrogenase E1 component subunit alpha: pdhA_1, pdhA_2; 2-oxoisovalerate dehydrogenase E1 component subunit beta: Prubr_23990, Prubr_70100; 2-oxoisovalerate dehydrogenase E1 component: Prubr_05900, Prubr_72410.
- 2-Oxobutanoate <=> 2-(alpha-Hydroxypropyl)thiamine diphosphate. 2-Oxobutanoate + Thiamin diphosphate <=> 2-(alpha-Hydroxypropyl)thiamine diphosphate + CO2 (R10996, EC 1.2.4.4). Catalysed by 2-oxoisovalerate dehydrogenase E1 component subunit alpha: pdhA_1, pdhA_2; 2-oxoisovalerate dehydrogenase E1 component subunit beta: Prubr_23990, Prubr_70100; 2-oxoisovalerate dehydrogenase E1 component: Prubr_05900, Prubr_72410.
- 2-(alpha-Hydroxypropyl)thiamine diphosphate <=> Enzyme N6-(S-propyldihydrolipoyl)lysine. 2-(alpha-Hydroxypropyl)thiamine diphosphate + Enzyme N6-(lipoyl)lysine <=> Enzyme N6-(S-propyldihydrolipoyl)lysine + Thiamin diphosphate (R10997, EC 1.2.4.4). Catalysed by 2-oxoisovalerate dehydrogenase E1 component subunit alpha: pdhA_1, pdhA_2; 2-oxoisovalerate dehydrogenase E1 component subunit beta: Prubr_23990, Prubr_70100; 2-oxoisovalerate dehydrogenase E1 component: Prubr_05900, Prubr_72410.
- (S)-3-Methyl-2-oxopentanoic acid <=> [Dihydrolipoyllysine-residue (2-methylpropanoyl)transferase] S-(2-methylbutanoyl)dihydrolipoyllysine. (S)-3-Methyl-2-oxopentanoic acid + Enzyme N6-(lipoyl)lysine <=> [Dihydrolipoyllysine-residue (2-methylpropanoyl)transferase] S-(2-methylbutanoyl)dihydrolipoyllysine + CO2 (R04225, EC 1.2.4.4). Catalysed by 2-oxoisovalerate dehydrogenase E1 component subunit alpha: pdhA_1, pdhA_2; 2-oxoisovalerate dehydrogenase E1 component subunit beta: Prubr_23990, Prubr_70100; 2-oxoisovalerate dehydrogenase E1 component: Prubr_05900, Prubr_72410.
- (S)-2-Methylbutanoyl-CoA <=> [Dihydrolipoyllysine-residue (2-methylpropanoyl)transferase] S-(2-methylbutanoyl)dihydrolipoyllysine. (S)-2-Methylbutanoyl-CoA + Enzyme N6-(dihydrolipoyl)lysine <=> CoA + [Dihydrolipoyllysine-residue (2-methylpropanoyl)transferase] S-(2-methylbutanoyl)dihydrolipoyllysine (R03174, EC 2.3.1.168). Catalysed by 2-oxoisovalerate dehydrogenase E2 component (dihydrolipoyl transacylase): Prubr_24000, Prubr_70090.
- alpha-D-Glucose <=> D-Fructose (R00878, EC 5.3.1.5). Catalysed by xylose isomerase: xylA (Prubr_10360).
- D-Fructose <=> D-Fructose 6-phosphate. ATP + D-Fructose <=> ADP + D-Fructose 6-phosphate (R00760, EC 2.7.1.4). Catalysed by fructokinase: Prubr_01850.
- D-Fructose 1-phosphate <=> Glycerone phosphate. D-Fructose 1-phosphate <=> Glycerone phosphate + D-Glyceraldehyde (R02568, EC 4.1.2.13). Catalysed by fructose-bisphosphate aldolase, class II: fbaA, fba.
- D-Fructose 1-phosphate <=> D-Fructose 1,6-bisphosphate. ATP + D-Fructose 1-phosphate <=> ADP + D-Fructose 1,6-bisphosphate (R13203, EC 2.7.1.56). Catalysed by 1-phosphofructokinase: fruK (Prubr_71020).
- alpha-D-Glucose <=> beta-D-Glucose (R01602, EC 5.1.3.3). Catalysed by aldose 1-epimerase: galM.
- beta-D-Glucose <=> beta-D-Glucose 6-phosphate. ATP + beta-D-Glucose <=> ADP + beta-D-Glucose 6-phosphate (R01600, EC 2.7.1.2). Catalysed by glucokinase: Prubr_04540, Prubr_30720, Prubr_33380, Prubr_38990, glcK.
- beta-D-Glucose <=> beta-D-Glucose 6-phosphate. Polyphosphate + beta-D-Glucose <=> Polyphosphate + beta-D-Glucose 6-phosphate (R02187, EC 2.7.1.63). Catalysed by polyphosphate glucokinase: Prubr_16970, Prubr_49230.
- CTP <=> CMP. CTP + H2O <=> CMP + Diphosphate (R00515, EC 3.6.1.-). Catalysed by nucleoside triphosphate pyrophosphatase: Prubr_34080.
- CMP <=> Cytidine. CMP + H2O <=> Cytidine + Orthophosphate (R00511, EC 3.1.3.5). Catalysed by 5'-nucleotidase: Prubr_20580; 5'-nucleotidase: Prubr_01720; 5'/3'-nucleotidase: surE.
- Cytidine <=> Uridine. Cytidine + H2O <=> Uridine + Ammonia (R01878, EC 3.5.4.5). Catalysed by cytidine deaminase: Prubr_33590.
- Uracil <=> Pseudouridine 5'-phosphate. Uracil + D-Ribose 5-phosphate <=> Pseudouridine 5'-phosphate + H2O (R01055, EC 4.2.1.70). Catalysed by pseudouridylate synthase: psuG (Prubr_41910).
- CMP <=> Cytidine. ATP + Cytidine <=> ADP + CMP (R00513, EC 2.7.1.48). Catalysed by uridine kinase: Prubr_33640, Prubr_53550.
- CMP <=> Cytidine. UTP + Cytidine <=> UDP + CMP (R00516). Catalysed by uridine kinase: Prubr_33640, Prubr_53550.
- CMP <=> Cytidine. GTP + Cytidine <=> GDP + CMP (R00517, EC 2.7.1.48). Catalysed by uridine kinase: Prubr_33640, Prubr_53550.
- CMP <=> Cytidine. dATP + Cytidine <=> dADP + CMP (R01548). Catalysed by uridine kinase: Prubr_33640, Prubr_53550.
- CMP <=> Cytidine. dGTP + Cytidine <=> dGDP + CMP (R02091). Catalysed by uridine kinase: Prubr_33640, Prubr_53550.
- CMP <=> Cytidine. dCTP + Cytidine <=> dCDP + CMP (R02371). Catalysed by uridine kinase: Prubr_33640, Prubr_53550.
- CMP <=> Cytidine. dUTP + Cytidine <=> dUDP + CMP (R02372). Catalysed by uridine kinase: Prubr_33640, Prubr_53550.
- CDP <=> CMP. ATP + CMP <=> ADP + CDP (R00512, EC 2.7.4.25). Catalysed by CMP/dCMP kinase: cmk (Prubr_49870).
- dCTP <=> dUTP. dCTP + H2O <=> dUTP + Ammonia (R02325, EC 3.5.4.13). Catalysed by dCTP deaminase: dcd (Prubr_24210).
- dUDP <=> dUMP. ATP + dUMP <=> ADP + dUDP (R02098, EC 2.7.4.9). Catalysed by dTMP kinase: tmk_1, tmk_2.
- L-Lysine <=> (3S)-3,6-Diaminohexanoate (R00461, EC 5.4.3.2). Catalysed by lysine 2,3-aminomutase: kamA (Prubr_60540).
- (3S)-3,6-Diaminohexanoate <=> (3S,5S)-3,5-Diaminohexanoate (R03275, EC 5.4.3.3). Catalysed by beta-lysine 5,6-aminomutase alpha subunit: Prubr_60570.
- (3S,5S)-3,5-Diaminohexanoate <=> (S)-5-Amino-3-oxohexanoic acid. (3S,5S)-3,5-Diaminohexanoate + H2O + NAD+ <=> (S)-5-Amino-3-oxohexanoic acid + Ammonia + NADH + H+ (R03349, EC 1.4.1.11). Catalysed by L-erythro-3,5-diaminohexanoate dehydrogenase: kdd (Prubr_60550).
- (S)-5-Amino-3-oxohexanoic acid <=> L-3-Aminobutyryl-CoA. (S)-5-Amino-3-oxohexanoic acid + Acetyl-CoA <=> L-3-Aminobutyryl-CoA + Acetoacetate (R10564, EC 2.3.1.247). Catalysed by 3-keto-5-aminohexanoate cleavage enzyme: kce (Prubr_31370).
- L-3-Aminobutyryl-CoA <=> Crotonoyl-CoA. L-3-Aminobutyryl-CoA <=> Crotonoyl-CoA + Ammonia (R03030, EC 4.3.1.14). Catalysed by 3-aminobutyryl-CoA ammonia-lyase: kal (Prubr_60580).
- D-Proline <=> 1-Pyrroline-2-carboxylate. D-Proline + Oxygen <=> 1-Pyrroline-2-carboxylate + Hydrogen peroxide (R02894, EC 1.4.3.3). Catalysed by D-amino-acid oxidase: Prubr_00970.
- D-Lysine <=> (2R,5S)-2,5-Diaminohexanoate (R02852, EC 5.4.3.3). Catalysed by beta-lysine 5,6-aminomutase alpha subunit: Prubr_60570.
- L-Serine <=> D-Serine (R00589, EC 5.1.1.10). Catalysed by amino-acid racemase: Prubr_71500.
- L-Serine <=> Dehydroalanine. L-Serine <=> Dehydroalanine + H2O (R00590, EC 4.3.1.17). Catalysed by L-serine dehydratase: sdaA.
- L-Serine <=> L-Cysteine. L-Serine + Hydrogen sulfide <=> L-Cysteine + H2O (R00891, EC 4.2.1.22). Catalysed by cystathionine beta-synthase: Prubr_14140.
- L-Serine <=> 5,10-Methylenetetrahydromethanopterin. L-Serine + 5,6,7,8-Tetrahydromethanopterin <=> 5,10-Methylenetetrahydromethanopterin + Glycine + H2O (R09099, EC 2.1.2.1). Catalysed by glycine hydroxymethyltransferase: glyA_1, glyA_2, glyA_3.
- Chitin <=> N-Acetyl-D-glucosamine. Chitin + H2O <=> N-Acetyl-D-glucosamine + Chitin (R01206, EC 3.2.1.14). Catalysed by chitinase: Prubr_04380, Prubr_05620, Prubr_36000, Prubr_36190, Prubr_58140.
- Chitin <=> Chitobiose. Chitin + H2O <=> Chitobiose + Chitin (R02334, EC 3.2.1.14). Catalysed by chitinase: Prubr_04380, Prubr_05620, Prubr_36000, Prubr_36190, Prubr_58140.
- Chitobiose <=> N-Acetyl-D-glucosamine. Chitobiose + H2O <=> 2 N-Acetyl-D-glucosamine (R00022, EC 3.2.1.52). Catalysed by beta-N-acetylhexosaminidase: Prubr_06140, nagZ (Prubr_38430), Prubr_48160; hexosaminidase: Prubr_07700.
- Protoporphyrin <=> Magnesium protoporphyrin. ATP + Protoporphyrin + Magnesium cation + H2O <=> ADP + Orthophosphate + Magnesium protoporphyrin + 2 H+ (R03877, EC 6.6.1.1). Catalysed by magnesium chelatase subunit I: chlI (Prubr_12770).
- Heme <=> Heme O. Heme + H2O + trans,trans-Farnesyl diphosphate <=> Heme O + Diphosphate (R07411, EC 2.5.1.141). Catalysed by heme o synthase: ctaB (Prubr_02320).
- Heme O <=> Heme A. Heme O + H2O + 2 Acceptor <=> Heme A + 2 Reduced acceptor (R07412, EC 1.17.99.9). Catalysed by heme a synthase: Prubr_02290.
- Heme <=> Biliverdin. Heme + 6 Reduced ferredoxin + 3 Oxygen + 6 H+ <=> Biliverdin + Fe2+ + CO + 6 Oxidized ferredoxin + 3 H2O (R11579, EC 1.14.15.20). Catalysed by heme oxygenase (biliverdin-producing, ferredoxin): Prubr_12690, Prubr_72980.
- Hydroxyproline <=> L-1-Pyrroline-3-hydroxy-5-carboxylate. Hydroxyproline + NAD+ <=> L-1-Pyrroline-3-hydroxy-5-carboxylate + NADH + H+ (R03291, EC 1.5.1.2). Catalysed by pyrroline-5-carboxylate reductase: proC.
- Hydroxyproline <=> L-1-Pyrroline-3-hydroxy-5-carboxylate. Hydroxyproline + NADP+ <=> L-1-Pyrroline-3-hydroxy-5-carboxylate + NADPH + H+ (R03293, EC 1.5.1.2). Catalysed by pyrroline-5-carboxylate reductase: proC.
- L-Proline <=> D-Proline (R01255, EC 5.1.1.4). Catalysed by proline racemase: Prubr_70640.
- UMP <=> UTP. UTP + H2O <=> UMP + Diphosphate (R00662, EC 3.6.1.-). Catalysed by nucleoside triphosphate pyrophosphatase: Prubr_34080.
- UMP <=> Uridine. UMP + H2O <=> Uridine + Orthophosphate (R00963, EC 3.1.3.5). Catalysed by 5'-nucleotidase: Prubr_20580; 5'-nucleotidase: Prubr_01720; 5'/3'-nucleotidase: surE.
- UMP <=> Uracil. UMP + Diphosphate <=> Uracil + 5-Phospho-alpha-D-ribose 1-diphosphate (R00966, EC 2.4.2.9). Catalysed by uracil phosphoribosyltransferase: upp (Prubr_33840); pyrimidine operon attenuation protein / uracil phosphoribosyltransferase: pyrR (Prubr_48960).
- UMP <=> Uridine. UTP + Uridine <=> UDP + UMP (R00967). Catalysed by uridine kinase: Prubr_33640, Prubr_53550.
- UMP <=> Uridine. GTP + Uridine <=> GDP + UMP (R00968, EC 2.7.1.48). Catalysed by uridine kinase: Prubr_33640, Prubr_53550.
- UMP <=> Uridine. ITP + Uridine <=> IDP + UMP (R00970). Catalysed by uridine kinase: Prubr_33640, Prubr_53550.
- UMP <=> Uridine. dGTP + Uridine <=> dGDP + UMP (R01880). Catalysed by uridine kinase: Prubr_33640, Prubr_53550.
- UMP <=> Uridine. dTTP + Uridine <=> dTDP + UMP (R02097). Catalysed by uridine kinase: Prubr_33640, Prubr_53550.
- UMP <=> Uridine. dCTP + Uridine <=> dCDP + UMP (R02327). Catalysed by uridine kinase: Prubr_33640, Prubr_53550.
- UMP <=> Uridine. dUTP + Uridine <=> dUDP + UMP (R02332). Catalysed by uridine kinase: Prubr_33640, Prubr_53550.
- Riboflavin <=> FMN. FMN + H2O <=> Riboflavin + Orthophosphate (R00548, EC 3.1.3.102). Catalysed by FMN hydrolase / 5-amino-6-(5-phospho-D-ribitylamino)uracil phosphatase: Prubr_30440.
- Thiamin diphosphate <=> Thiamin monophosphate. Thiamin diphosphate + H2O <=> Thiamin monophosphate + Orthophosphate (R00615, EC 3.6.1.-). Catalysed by ribosome biogenesis GTPase / thiamine phosphate phosphatase: rsgA_1, rsgA_2.
- Thiamin diphosphate <=> Thiamin triphosphate. Thiamin diphosphate + ADP <=> Thiamin triphosphate + AMP (R11319, EC 2.7.4.3). Catalysed by adenylate kinase: adk_1, adk_2.
- Inositol 1-phosphate <=> myo-Inositol. Inositol 1-phosphate + H2O <=> myo-Inositol + Orthophosphate (R01185, EC 3.1.3.25). Catalysed by myo-inositol-1(or 4)-monophosphatase: suhB, Prubr_43840, Prubr_53310.
- 1-Phosphatidyl-D-myo-inositol <=> Phosphatidyl-myo-inositol monomannoside. GDP-D-mannose + 1-Phosphatidyl-D-myo-inositol <=> GDP + Phosphatidyl-myo-inositol monomannoside (R12038, EC 2.4.1.345). Catalysed by phosphatidyl-myo-inositol alpha-mannosyltransferase: Prubr_48440.
- Triacylated phosphatidyl-myo-inositol monomannoside <=> Triacylated phosphatidyl-myo-inositol dimannoside. GDP-D-mannose + Triacylated phosphatidyl-myo-inositol monomannoside <=> GDP + Triacylated phosphatidyl-myo-inositol dimannoside (R12041, EC 2.4.1.346). Catalysed by phosphatidyl-myo-inositol dimannoside synthase: Prubr_04640.
- Phosphatidyl-myo-inositol monomannoside <=> Phosphatidyl-myo-inositol dimannoside. GDP-D-mannose + Phosphatidyl-myo-inositol monomannoside <=> GDP + Phosphatidyl-myo-inositol dimannoside (R12040, EC 2.4.1.346). Catalysed by phosphatidyl-myo-inositol dimannoside synthase: Prubr_04640.
- Menaquinone <=> Menaquinol. Menaquinone + H+ + NADH <=> Menaquinol + NAD+ (R02964, EC 1.6.5.2). Catalysed by NAD(P)H dehydrogenase (quinone): Prubr_53740; NAD(P)H dehydrogenase (quinone): wrbA (Prubr_00880); NAD(P)H dehydrogenase (quinone): Prubr_09800, Prubr_52230, Prubr_71900.
- 2-Polyprenyl-6-methoxy-1,4-benzoquinone <=> 2-Polyprenyl-3-methyl-6-methoxy-1,4-benzoquinone. 2-Polyprenyl-6-methoxy-1,4-benzoquinone + S-Adenosyl-L-methionine <=> 2-Polyprenyl-3-methyl-6-methoxy-1,4-benzoquinone + S-Adenosyl-L-homocysteine (R08774). Catalysed by demethylmenaquinone methyltransferase / 2-methoxy-6-polyprenyl-1,4-benzoquinol methylase: menG.
- Links Ubiquinol and Ubiquinone. 2 Ubiquinol + Oxygen + 4 H+ <=> 2 Ubiquinone + 2 H2O + 4 H+ (R11325, EC 7.1.1.7). Catalysed by cytochrome bd ubiquinol oxidase subunit I: cydA_1 (Prubr_33760), cydA_2 (Prubr_58890), cydA_3 (Prubr_60850); cytochrome bd ubiquinol oxidase subunit II: cydB_1 (Prubr_33750), cydB_2 (Prubr_58880), Prubr_60840.
- meso-2,6-Diaminoheptanedioate <=> UDP-N-acetylmuramoyl-L-alanyl-gamma-D-glutamyl-meso-2,6-diaminopimelate. ATP + UDP-N-acetylmuramoyl-L-alanyl-D-glutamate + meso-2,6-Diaminoheptanedioate <=> ADP + Orthophosphate + UDP-N-acetylmuramoyl-L-alanyl-gamma-D-glutamyl-meso-2,6-diaminopimelate (R02788, EC 6.3.2.13). Catalysed by UDP-N-acetylmuramoyl-L-alanyl-D-glutamate--2,6-diaminopimelate ligase: murE (Prubr_03890).
- UDP-N-acetylmuramoyl-L-alanyl-gamma-D-glutamyl-meso-2,6-diaminopimelate <=> UDP-N-acetylmuramoyl-L-alanyl-D-glutamyl-6-carboxy-L-lysyl-D-alanyl-D-alanine. ATP + UDP-N-acetylmuramoyl-L-alanyl-gamma-D-glutamyl-meso-2,6-diaminopimelate + D-Alanyl-D-alanine <=> ADP + Orthophosphate + UDP-N-acetylmuramoyl-L-alanyl-D-glutamyl-6-carboxy-L-lysyl-D-alanyl-D-alanine (R04617, EC 6.3.2.10). Catalysed by UDP-N-acetylmuramoyl-tripeptide--D-alanyl-D-alanine ligase: murF (Prubr_03880).
- UDP-N-acetylmuramoyl-L-alanyl-D-glutamyl-6-carboxy-L-lysyl-D-alanyl-D-alanine <=> Undecaprenyl-diphospho-N-acetylmuramoyl-L-alanyl-D-glutamyl-meso-2,6-diaminopimeloyl-D-alanyl-D-alanine. UDP-N-acetylmuramoyl-L-alanyl-D-glutamyl-6-carboxy-L-lysyl-D-alanyl-D-alanine + di-trans,poly-cis-Undecaprenyl phosphate <=> UMP + Undecaprenyl-diphospho-N-acetylmuramoyl-L-alanyl-D-glutamyl-meso-2,6-diaminopimeloyl-D-alanyl-D-alanine (R05630, EC 2.7.8.13). Catalysed by phospho-N-acetylmuramoyl-pentapeptide-transferase: mraY (Prubr_03870), Prubr_65710.
- Undecaprenyl-diphospho-N-acetylmuramoyl-L-alanyl-D-glutamyl-meso-2,6-diaminopimeloyl-D-alanyl-D-alanine <=> Undecaprenyl-diphospho-N-acetylmuramoyl-(N-acetylglucosamine)-L-alanyl-D-glutamyl-meso-2,6-diaminopimeloyl-D-alanyl-D-alanine. Undecaprenyl-diphospho-N-acetylmuramoyl-L-alanyl-D-glutamyl-meso-2,6-diaminopimeloyl-D-alanyl-D-alanine + UDP-N-acetyl-alpha-D-glucosamine <=> Undecaprenyl-diphospho-N-acetylmuramoyl-(N-acetylglucosamine)-L-alanyl-D-glutamyl-meso-2,6-diaminopimeloyl-D-alanyl-D-alanine + UDP (R05032, EC 2.4.1.227). Catalysed by UDP-N-acetylglucosamine--N-acetylmuramyl-(pentapeptide) pyrophosphoryl-undecaprenol N-acetylglucosamine transferase: murG (Prubr_03850).
- Sucrose <=> D-Glucose + D-Fructose. Sucrose + H2O <=> D-Fructose + D-Glucose (R00801, EC 3.2.1.20). Catalysed by alpha-glucosidase: Prubr_10320, malZ_1 (Prubr_22990), Prubr_33200, Prubr_33490, Prubr_33500, malZ_2 (Prubr_64920).
- UDP-glucose <=> alpha,alpha'-Trehalose 6-phosphate. UDP-glucose + alpha-D-Glucose 6-phosphate <=> UDP + alpha,alpha'-Trehalose 6-phosphate (R02737, EC 2.4.1.15). Catalysed by trehalose 6-phosphate synthase: otsA_1 (Prubr_04500), otsA_2 (Prubr_09060).
- alpha,alpha'-Trehalose 6-phosphate <=> alpha,alpha-Trehalose. alpha,alpha'-Trehalose 6-phosphate + H2O <=> alpha,alpha-Trehalose + Orthophosphate (R02778, EC 3.1.3.12). Catalysed by trehalose 6-phosphate phosphatase: Prubr_34270.
- Cellulose <=> Cellobiose. Cellulose + H2O <=> Cellulose + Cellobiose (R02886, EC 3.2.1.91). Catalysed by cellulose 1,4-beta-cellobiosidase: Prubr_10520.
- Cellobiose <=> D-Glucose. Cellobiose + H2O <=> 2 D-Glucose (R00306, EC 3.2.1.21). Catalysed by beta-glucosidase: Prubr_55990, Prubr_57300; beta-glucosidase: Prubr_00830, Prubr_05940, Prubr_31470, Prubr_42630, Prubr_58080, Prubr_60340.
- Cellulose <=> Cellodextrin. Cellulose + H2O <=> Cellulose + Cellodextrin (R11307, EC 3.2.1.4). Catalysed by endoglucanase: Prubr_00570, Prubr_34600, Prubr_38470, Prubr_42700, Prubr_47840, Prubr_72220.
- Cellodextrin <=> Cellobiose. Cellodextrin + (n-2) H2O <=> (n-2) D-Glucose + Cellobiose (R02887, EC 3.2.1.21). Catalysed by beta-glucosidase: Prubr_55990, Prubr_57300; beta-glucosidase: Prubr_00830, Prubr_05940, Prubr_31470, Prubr_42630, Prubr_58080, Prubr_60340.
